Lactobacillus delbrueckii subsp. lactis CRL581 (Tjmoutinho/Lactobacillus): Pentose and glucuronate interconversions
Organism: Lactobacillus delbrueckii subsp. lactis CRL581
7 reactions and 7 genes.
The model file names no subsystems; reactions are grouped by the subsystem or pathway that their identifiers have in BiGG, VMH, KEGG or MetaCyc, so a group may be only a fragment of its pathway.

1. D-xylose aldose-ketose-isomerase, EC 5.3.1.5
   Xylose <=> D-Lyxulose  (cytosol)
   Genes: 1269760_._3_._peg_._950

2. UTP:alpha-D-glucose-1-phosphate uridylyltransferase, EC 2.7.7.9
   UTP + Glucose-1-phosphate <=> PPi + UDP-glucose  (cytosol)
   Genes: 1269760_._3_._peg_._17

3. rxn05122, EC 3.2.1.67
   H2O + Digalacturonate <=> 2 D-Galacturonate  (cytosol)
   Genes: 1269760_._3_._peg_._341

4. L-ribulose-5-phosphate 3-epimerase, EC 5.-.-.-, 5.1.3.1, 5.1.3.22
   L-ribulose-5-phosphate <=> L-Xylulose 5-phosphate  (cytosol)
   Genes: 1269760_._3_._peg_._1634

5. L-Arabitol:NADP+ 1-oxidoreductase, EC 1.1.1.21
   NADP + L-Lyxitol <=> NADPH + H+ + L-Arabinose  (cytosol)
   Genes: 1269760_._3_._peg_._440

6. L-Arabinose aldose-ketose-isomerase, EC 5.3.1.4
   L-Arabinose <=> L-Ribulose  (cytosol)
   Genes: 1269760_._3_._peg_._474

7. L-xylulose 1-phosphate glycolaldehyde-lyase (glycerone-phosphate-forming), EC 4.1.2.19
   L-Xylulose 1-phosphate <=> Glycerone-phosphate + Glycolaldehyde  (cytosol)
   Genes: 1269760_._3_._peg_._35